193567.3 (emmamglass/PATHGENN): Reactions with no subsystem
Organism: Streptococcus pyogenes SSI-1
118 reactions and 108 genes.
Gene identifiers with a prefix, such as cyo:CD187_05770, appear to be sequence matches in KEGG and can belong to other species.

1. Starch Synthase, EC 2.4.1.21
   ADPglucose <-> Amylose + ADP  (cytosol)
   Genes: cyo:CD187_05770

2. 1,4-alpha-D-Glucan:1,4-alpha-D-glucan 4-alpha-D-glycosyltransferase, EC 2.4.1.25
   5 D-Glucose + Amylose <-> H2O + 5 Maltose  (cytosol)

3. Pled, EC 2.7.7.65
   2 GTP <-> cdiGMP + 2 PPi + 2 H+  (cytosol)
   Genes: pfac:PFJ30894_00939 or chit:FW415_19480 or nam:NAMH_1049 or asoc:CB4_03438 or mac:MA_2445

4. (Deoxyribonucleotide)n:5'-phospho-(deoxyribonucleotide)m ligase (AMP-forming), EC 6.5.1.1
   DNA 5'-phosphate + ATP <-> DNA + PPi + AMP  (cytosol)
   Genes: phh:AFB00_26510 or mgos:DIU38_006105

5. (Deoxyribonucleotide)n:5'-phospho-(deoxyribonucleotide)m ligase (AMP-forming, NMN-forming), EC 6.5.1.2
   NAD + DNA 5'-phosphate <-> AMP + Nicotinamide ribonucleotide + DNA  (cytosol)
   Genes: spg:SpyM3_0491 or rum:CK1_05510

6. Purine-Nucleoside:Phosphate Ribosyltransferase, EC 2.4.2.1
   Purine + Ribose 1-phosphate -> Nebularine + Phosphate  (cytosol)
   Genes: spy:SPy_0892 or spy:SPy_0894

7. 3'(2'),5'-BISPHOSPHATE-NUCLEOTIDASE-RXN, EC 3.1.3.7
   Adenosine 3-5-bisphosphate + H2O -> Phosphate + AMP  (cytosol)
   Genes: kst:KSMBR1_2007 or roc:HF520_08895 or spg:SpyM3_0470 or dal:Dalk_2742

8. Monocarboxylic acid amide amidohydrolase, EC 3.5.1.4
   Monocarboxylic acid amide + H2O <-> Carboxylic acid + NH3  (cytosol)
   Genes: lagg:B0E33_10030 or spg:SpyM3_0618 or vei:Veis_0353

9. rxn03282, EC 1.1.1.1
   5beta-Cholestane-3alpha,7alpha,26-triol + NAD <-> 3alpha,7alpha-Dihydroxy-5beta-cholestan-26-al + NADH + H+  (cytosol)
   Genes: std:SPPN_10495

10. ATP:adenylylsulfate 3'-phosphotransferase, EC 2.7.1.25
   Adenylylselenate + ATP <-> 3'-Phosphoadenylylselenate + ADP + H+  (cytosol)
   Genes: gdj:Gdia_3126 or gur:Gura_3828 or fer:FNB15_04195 or bvl:BF3285c1_0489

11. acyl-ACP:sn-glycerol-3-phosphate 1-O-acyltransferase, EC 2.3.1.15
   Acyl-[acyl-carrier protein] + Glycerol-3-phosphate <-> 1-Acyl-sn-glycerol 3-phosphate + ACP  (cytosol)
   Genes: spy:SPy_0022 or spy:SPy_0908

12. acyl-ACP:1-acyl-sn-glycerol-3-phosphate 2-O-acyltransferase, EC 2.3.1.51
   1-Acyl-sn-glycerol 3-phosphate + Acyl-[acyl-carrier protein] <-> 1,2-diacyl-sn-glycerol 3-phosphate + ACP  (cytosol)
   Genes: spg:SpyM3_1075

13. 1-tetradecanoyl-sn-glycerol 3-phosphate O-acyltransferase (n-C14:0), EC 2.3.1.51
   1-tetradecanoyl-sn-glycerol 3-phosphate + H+ + Myristoyl-ACP <-> 1,2-ditetradecanoyl-sn-glycerol 3-phosphate + ACP  (cytosol)

14. Butyryl [Acyl Carrier Protein] Malonyl [Acyl Carrier Protein] C Acyltransferase Decarboxylating
   18 H+ + 15 Butyryl-ACP + 4 Malonyl-acyl-carrierprotein- <-> 4 CO2 + 4 3-Oxohexanoyl-[acp] + 15 ACP  (cytosol)

15. rxn45209_c
   ATP + ocdca + ACP <-> PPi + AMP  (cytosol)

16. rxn41040_c, EC 2.3.1.179, 2.3.1.41
   H+ + Malonyl-acyl-carrierprotein- + Acyl-[acyl-carrier protein] <-> CO2 + ACP  (cytosol)

17. rxn43204_c
   ATP + L-Threonine + ACP <-> PPi + AMP  (cytosol)

18. glycerol-3-phosphate acyltransferase (C14:0), EC 2.3.1.15
   Glycerol-3-phosphate + Myristoyl-ACP <-> ACP + 1-tetradecanoyl-sn-glycerol 3-phosphate  (cytosol)

19. rxn42534_c
   ATP + SALC + ACP <-> PPi + AMP  (cytosol)

20. diacylglycerol kinase (n-C14:0), EC 2.7.1.107
   1,2-Diacyl-sn-glycerol ditetradecanoyl + ATP <-> ADP + 1,2-ditetradecanoyl-sn-glycerol 3-phosphate  (cytosol)

21. CDP-Diacylglycerol pyrophostatase (n-C14:0), EC 3.6.1.26
   CDP-1,2-ditetradecanoylglycerol + H2O <-> CMP + H+ + 1,2-ditetradecanoyl-sn-glycerol 3-phosphate  (cytosol)

22. Udp-Glucose:1,2-Diacyl-3-O-(Alpha-D-Glucopyranosyl)-Sn-Glycerol (1->2) Glucosyltransferase, EC 2.4.1.208
   1,2-Diacyl-3-O-(alpha-D-glucopyranosyl)-sn-glycerol + UDP-glucose <-> Glcalpha1->2Glcalpha1->3acyl2Gro + UDP  (cytosol)
   Genes: abae:CL176_09770 or spy:SPy_0515

23. Isomaltase, EC 3.2.1.10
   Dextrin + 2 H2O <-> 2 ALPHA-D-GLUCOSE  (cytosol)
   Genes: tur:AT726_07565

24. R06199, EC 3.2.1.10, 3.2.1.3
   H2O + Dextrin <-> ALPHA-D-GLUCOSE  (cytosol)
   Genes: tur:AT726_07565

25. CTP,CTP,ATP:tRNA cytidylyl,cytidylyl,adenylyltransferase, EC 2.7.7.72
   tRNA precursor + ATP + 2 CTP <-> tRNA with a 3' CCA end + 3 PPi  (cytosol)
   Genes: jpo:G7058_11125 or asac:ATHSA_1830 or spg:SpyM3_0587 or cni:Calni_0967

26. ATP:tRNA adenylyltransferase, EC 2.7.7.72
   tRNA with a 3' CC + ATP <-> PPi + H+ + tRNA with a 3' CCA end  (cytosol)
   Genes: jpo:G7058_11125 or asac:ATHSA_1830 or spg:SpyM3_0587 or cni:Calni_0967

27. CTP:tRNA cytidylyltransferase, EC 2.7.7.72
   CTP + tRNA precursor <-> tRNA with a 3' cytidine + PPi  (cytosol)
   Genes: jpo:G7058_11125 or asac:ATHSA_1830 or spg:SpyM3_0587 or cni:Calni_0967

28. CTP:tRNA cytidylyltransferase, EC 2.7.7.72
   CTP + tRNA with a 3' cytidine <-> tRNA with a 3' CC + PPi + H+  (cytosol)
   Genes: jpo:G7058_11125 or asac:ATHSA_1830 or spg:SpyM3_0587 or cni:Calni_0967

29. N-Acetylmuramoyl-Ala amidohydrolase, EC 3.5.1.28
   N-Acetylmuramoyl-Ala + H2O <-> N-Acetyl-D-muramoate + L-Alanine  (cytosol)
   Genes: aoe:Clos_2439 or cdj:BFC22_03470 or ciu:G4D55_17695 or aur:HMPREF9243_1865 or bsca:BBSC_0437 or bcx:BCA_2566 or strn:SNAG_0077

30. Protein biosynthesis
   0.5 L-Alanine + 0.25 L-Arginine + 0.5 L-Asparagine + 0.5 L-Aspartate + 0.05 L-Cysteine + 0.25 L-Glutamine + 0.5 L-Glutamate + 0.5 Glycine + 0.05 L-Histidine + 0.5 L-Isoleucine + 0.5 L-Leucine + 0.5 L-Lysine + 0.25 L-Methionine + 0.5 L-Phenylalanine + 0.25 L-Proline + 0.5 L-Serine + 0.5 L-Threonine + 0.05 L-Tryptophan + 0.25 L-Tyrosine + 0.5 L-Valine + H2O + 20 ATP -> Protein biosynthesis + 20 ADP + 20 Phosphate  (cytosol)

31. Biomass Reaction
   0.4 Protein biosynthesis + 0.15 RNA transcription + 0.05 DNA replication + 0.05 Lipid + 0.2 Cell Wall polymer + 0.2 Cofactor Pool + 20 H2O + 20 ATP -> Biomass + 20 ADP + 20 Phosphate  (cytosol)

32. Protein Synthesis C
   1.527 L-Glutamate + 0.044 Glycine + 1.153 L-Alanine + 5.7e-05 L-Lysine + 0.414 L-Aspartate + 0.096 L-Arginine + 0.612 L-Serine + 0.123 L-Methionine + 0.004 L-Tryptophan + 0.313 L-Phenylalanine + 0.244 L-Tyrosine + 1.509 L-Leucine + 0.091 L-Histidine + 0.762 L-Proline + 0.249 L-Valine + 0.175 L-Threonine + 0.464 L-Isoleucine + 0.031 L-Cystine <-> Protein  (cytosol)

33. Ubiquitin Thiolesterase Otubain-Like Protein, EC 3.4.-.-
   N6,N6,N6-Trimethyl-L-lysine + Protein <-> Protein N6,N6,N6-trimethyl-L-lysine + H2O  (cytosol)

34. rxn05787
   Protein <-> L-Glutamyl-tRNA-Glu  (cytosol)

35. L Glutamate Trna Glu Ligase Amp Forming
   33 ATP + 26 L-Glutamate + 12 tRNA-Glu <-> 22 PPi + 43 AMP + 39 H+ + 6 L-Glutamyl-tRNA-Glu  (cytosol)

36. Protein synthesis (B. subtilis)
   0.4928 L-Glutamate + 0.7723 Glycine + 0.5051 L-Alanine + 0.6114 L-Lysine + 0.2801 L-Aspartate + 0.3653 L-Arginine + 0.4928 L-Glutamine + 0.4091 L-Serine + 0.2145 L-Methionine + 0.1028 L-Tryptophan + 0.3329 L-Phenylalanine + 0.2097 L-Tyrosine + 0.1073 L-Cysteine + 0.6555 L-Leucine + 0.1546 L-Histidine + 0.3041 L-Proline + 0.2801 L-Asparagine + 0.5807 L-Valine + 0.3526 L-Threonine + 0.5107 L-Isoleucine <-> Protein  (cytosol)

37. Selenocysteine reductase
   Pyridoxine phosphate + Selenocysteine <-> Pyridoxal phosphate + L-Alanine + H+ + Selenide  (cytosol)

38. Cellulose Synthase (Udp-Forming), EC 2.4.1.12
   UDP-glucose <-> UDP + Cellulose  (cytosol)
   Genes: bgy:BGLY_4536

39. R06200, EC 3.2.1.4, 3.2.1.91
   2 Cellulose + H2O <-> CELB  (cytosol)
   Genes: kcr:Kcr_1605

40. tRNA-guanine:queuine tRNA-ribosyltransferase, EC 2.4.2.29
   Base Q + tRNA guanine <-> tRNA queuine + Guanine  (cytosol)
   Genes: spm:spyM18_0189 or psf:PSE_3210

41. Udp Glucose Nad 6 Oxidoreductase
   H2O + NAD + UDP-glucose -> UDPglucuronate + NADH + 4 H+  (cytosol)
   Genes: spg:SpyM3_0385 or sps:SPs1848 or sst:SSUST3_0748

42. Hydrogen Sulfide Nadp Oxidoreductase
   3 H2O + NADP + H2S <-> NADPH + 5 H+ + Sulfite  (cytosol)
   Genes: rpc:RPC_0660 or ble:BleG1_0799

43. O3-Acetyl-L-serine acetate-lyase (adding hydrogen sulfide), EC 2.5.1.47, 2.5.1.49
   H2S2O3 + O-Acetyl-L-serine + trdrd <-> Acetate + H+ + Sulfite + L-Cysteine + trdox  (cytosol)
   Genes: mbry:B1812_01580 or spg:SpyM3_1363

44. Acetate:citrate-(pro-3S)-lyase(thiol-form) ligase (AMP-forming), EC 6.2.1.22
   Citrate (pro-3S)-lyase (thiol form) + ATP + Acetate <-> Citrate (pro-3S)-lyase (acetyl form) + PPi + AMP + H+  (cytosol)
   Genes: spg:SpyM3_0837

45. Citrate Oxaloacetate-Lyase (Forming Acetate From The Pro-S Carboxymethyl Group Of Citrate), EC 4.1.3.6
   Citrate <-> Acetate + Oxaloacetate  (cytosol)
   Genes: spg:SpyM3_0832 or spg:SpyM3_0833 or spg:SpyM3_0834

46. rxn11118
   2 L-Cysteine -> 2 H+ + L-Cystine  (cytosol)

47. biotin-synthase--ala-L-producing
   Dethiobiotin + 2 S-Adenosyl-L-methionine + L-Cysteine -> L-Alanine + 2 L-Methionine + BIOT + 2 Deoxyadenosine  (cytosol)

48. rxn45088_c, EC 2.1.1.10
   L-Methionine + H+ -> S-Adenosyl-L-methionine + Homocysteine  (cytosol)

49. S-adenosyl-L-methionine:rRNA (guanine-N2-)-methyltransferase, EC 2.1.1.171, 2.1.1.172, 2.1.1.173
   rRNA + S-Adenosyl-L-methionine <-> rRNA containing N2-methylguanine + S-Adenosyl-homocysteine  (cytosol)
   Genes: mff:MFFC18_28560 or spy:SPy_1538 or saca:FFV09_07745 or salh:HMF8227_01425 or spg:SpyM3_0870 or lhi:JP39_02465 or sanw:G7063_09870 or dsf:UWK_00711

50. S-Adenosyl-L-methionine:tRNA (guanine-N1-)-methyltransferase
   tRNA guanine + S-Adenosyl-L-methionine <-> tRNA containing N1-methylguanine + S-Adenosyl-homocysteine + H+  (cytosol)
   Genes: mmet:MCMEM_1464 or spg:SpyM3_0574

51. precorrin-6Y C5,15-methyltransferase (decarboxylating), EC 2.1.1.132
   Cobalt-precorrin 6B + 2 S-Adenosyl-L-methionine <-> Cobalt-precorrin 8 + CO2 + 2 S-Adenosyl-homocysteine + H+  (cytosol)
   Genes: eav:EH197_13965 or ful:C4N20_15065 or mfe:Mefer_0878

52. Glycine/Sarcosine/Dimethylglycine N-Methyltransferase, EC 2.1.1.162
   3 S-Adenosyl-L-methionine + Glycine <-> 3 S-Adenosyl-homocysteine + 3 H+ + BET  (cytosol)

53. Cofactor Pool
   0.005 Ca2+ + 0.005 Fe2+ + 0.005 BIOT + 0.005 PAN + 0.005 Pyridoxol + 0.005 Folate + 0.005 Nicotinamide + 0.005 ABEE + 0.005 Riboflavin + 0.005 Thiamin + 0.005 Co2+ + 0.005 Mn2+ + 0.005 Mg + 0.005 Na+ + 0.005 K+ + 0.005 Cl- + 0.005 Acetyl-CoA + 0.0005 CoA + 0.0005 FAD + 0.005 NAD + 0.005 NADH + 0.005 NADP + 0.005 NADPH + 0.005 ATP + 0.005 ADP + 0.5 Phosphate + 0.005 PPi + 0.005 GTP + 0.005 GDP -> Cofactor Pool  (cytosol)

54. 2'-Deoxyribonucleoside Triphosphate:Oxydized-Thioredoxin 2'-Oxidoreductase, EC 1.17.4.2
   2'-Deoxyribonucleoside triphosphate + H2O + trdox <-> Ribonucleoside triphosphate + trdrd  (cytosol)
   Genes: cace:CACET_c36640

55. L-serine:tRNASec ligase (AMP-forming), EC 6.1.1.11
   tRNA(Sec) + ATP + L-Serine <-> L-Seryl-tRNA(Sec) + 2 ADP + PPi + AMP  (cytosol)
   Genes: spg:SpyM3_1516

56. UDP-N-acetyl-D-glucosamine:protein-O-beta-N-acetyl-D-glucosaminyl transferase, EC 2.4.1.255
   UDP-N-acetylglucosamine + [Protein]-L-serine <-> [Protein]-3-O-(N-acetyl-D-glucosaminyl)-L-serine + UDP  (cytosol)
   Genes: boh:AKI39_10420

57. Acylphosphatase, EC 3.6.1.7
   H2O + 1,3-Bisphospho-D-glycerate -> Phosphate + H+ + 3-Phosphoglycerate  (cytosol)
   Genes: spm:spyM18_0405

58. Nicotinate Nucleotide Pyrophosphate Phosphoribosyltransferase Carboxylating
   3 Quinolinate + H+ + 5 PRPP -> 13 CO + 6 PPi + 3 Nicotinate ribonucleotide  (cytosol)
   Genes: spg:SpyM3_1013

59. 2-dehydro-L-idonate:NADP+ 5-oxidoreductase, EC 1.1.1.274
   2-Dehydro-D-galactonate + NADP <-> 2,5-diketo-D-gluconate + NADPH + H+  (cytosol)
   Genes: shy:SHJG_0670

60. 6-Phospho-Beta-D-Glucosyl-(1->4)-D-Glucose 6-Phosphoglucohydrolase, EC 3.2.1.86
   cellobiose 6-phoshate + H2O <-> beta-D-Glucose + beta-D-Glucose 6-phosphate  (cytosol)
   Genes: spg:SpyM3_0405 or spg:SpyM3_1007

61. Dihydrolipoamide Dehydrogenase, EC 1.8.1.4
   Dihydrolipoamide + NAD <-> NADH + H+ + Lipoamide  (cytosol)
   Genes: spg:SpyM3_0664

62. PYRUVATEDECARB-RXN, EC 1.2.4.1
   Lipoamide + Pyruvate + H+ -> S-Acetyldihydrolipoamide + CO2  (cytosol)
   Genes: spm:spyM18_1009 or spz:M5005_Spy0752

63. 3-Methyl-2-Oxobutanoate:Lipoamide Oxidoreductase(Decarboxylating And Acceptor-2-Methylpropanoylating), EC 1.2.4.4
   H+ + 3-Methyl-2-oxobutanoate + Lipoamide -> S-(2-Methylpropionyl)-dihydrolipoamide + CO2  (cytosol)
   Genes: phm:PSMK_10410

64. 2-oxoisovalerate dehydrogenase, putative / 3-methyl-2-oxobutanoate dehydrogenase, putative / branched-chain alpha-keto acid dehydrogenase E1 alpha subunit, putative, EC 1.2.4.4
   2-Oxo-3-methylvalerate + H+ + Lipoamide <-> S-(2-Methylbutanoyl)-dihydrolipoamide + CO2  (cytosol)
   Genes: phm:PSMK_10410

65. 4-Methyl-2-Oxopentanoate:[Dihydrolipoyllysine-Residue (2-Methylpropanoyl)Transferase] Lipoyllysine 2-Oxidoreductase (Decarboxylating, Acceptor-2-Methylpropanoylating), EC 1.2.4.4
   4MOP + Lipoamide <-> S-(3-Methylbutanoyl)-dihydrolipoamide-E + CO2  (cytosol)
   Genes: phm:PSMK_10410

66. Atp:L-Selenomethione S-Adenosyltransferase, EC 2.5.1.6
   H2O + ATP + Selenomethionine <-> Se-Adenosylselenomethionine + Phosphate + PPi + H+  (cytosol)
   Genes: spg:SpyM3_1034 or spy:SPy_0538

67. ATP:N-acetyl-D-glucosamine 1-phosphotransferase, EC 2.7.1.162
   ATP + N-Acetyl-beta-D-glucosamine <-> 2-acetamido-2-deoxy-1-O-phosphonato-alpha-D-glucopyranose + ADP + H+  (cytosol)
   Genes: sgn:SGRA_0649 or cgrn:4412665_01849

68. Cyanoglycoside glucohydrolase, EC 3.2.1.21
   Cyanoglycoside + H2O <-> Cyanohydrin + D-Glucose  (cytosol)
   Genes: noa:BKM31_32915 or spg:SpyM3_1293

69. B-Galactosidase, EC 3.2.1.108, 3.2.1.23
   Galactose + D-Glucose -> LACT + H2O  (cytosol)
   Genes: sps:SPs0576

70. 4-(phosphonooxy)threonine:NAD oxidoreductase, EC 1.1.1.262
   NAD + 4-(Phosphonooxy)-threonine -> NADH + CO2 + 3-Amino-2-oxopropyl phosphate  (cytosol)
   Genes: rhj:HZY79_12550

71. Atp R Mevalonate 5 Phosphotransferase
   9 ATP + 2 Mevalonic acid -> 9 ADP + 11 H+ + 9 5-phosphomevalonate  (cytosol)
   Genes: spg:SpyM3_0595

72. L-lysine:[tRNA(Ile2)]-cytidine34 ligase (AMP-forming), EC 6.3.4.19
   [tRNA(Ile2)]-cytidine34 + ATP + L-Lysine <-> [tRNA(Ile2)]-lysidine34 + H2O + PPi + AMP  (cytosol)
   Genes: sps:SPs0011

73. Fructokinase, EC 2.7.1.1, 2.7.1.4
   ATP + D-Fructose <-> ADP + H+ + D-fructose-6-phosphate  (cytosol)
   Genes: spg:SpyM3_1567

74. glutathione-disulfide reductase, EC 1.8.1.7
   NADH + H+ + Oxidized glutathione <-> NAD + 2 GSH  (cytosol)
   Genes: spg:SpyM3_0546

75. 2-(S-Glutathionyl)acetyl chloride:glutathione R-transferase, EC 2.5.1.18
   GSH + 2-(S-Glutathionyl)acetyl chloride <-> 2-(S-Glutathionyl)acetyl glutathione  (cytosol)

76. Dolichyl-Diphosphooligosaccharide:Protein-L-Asparagine Oligopolysaccharidotransferase, EC 2.4.1.119, 2.4.99.18
   Protein asparagine + Oligosaccharide-PP-Dol <-> Glycoprotein with the oligosaccharide chain attached by N-glycosyl linkage to protein L-asparagine + Dolichyl diphosphate  (cytosol)
   Genes: nga:Ngar_c06000 or nfn:NFRAN_1376

77. [enzyme]-S-sulfanylcysteine:tRNA-uridine sulfurtransferase(ATP-hydrolysing), EC 2.8.1.4
   tRNA uridine + C15812 + ATP <-> C15811 + tRNA containing s2U + PPi + AMP  (cytosol)
   Genes: spg:SpyM3_1840

78. tRNA uridine 5-carboxymethylaminomethyl modification
   5-Formyltetrahydrofolate + AH2 + tRNA containing s2U + Glycine <-> Tetrahydrofolate + A + tRNA containing cnm5s2U + H2O  (cytosol)
   Genes: fcl:A4G17_03935 or chz:CHSO_3588 or spg:SpyM3_0752 or lrm:LRC_19570 or tav:G4V39_07830 or ipo:Ilyop_1902 or bbay:A4V04_10485 or spg:SpyM3_1838 or dvn:HQ394_10075

79. Sodium Pump, EC 3.6.3.9, 7.2.2.l
   H2O [extracellular] + 2 K+ [extracellular] + 3 Na+ [extracellular] + ATP [cytosol] <-> 2 K+ [cytosol] + 3 Na+ [cytosol] + ADP [cytosol] + Phosphate [cytosol] + H+ [cytosol]

80. rxn44864_c
   L-Tyrosine <-> Phenol + Dehydroalanine  (cytosol)

81. TECA4S
   30 UDP-N-acetyl-D-galactosamine + H2O + 30 UDP-glucose <-> tcam + 30 UDP + 30 H+ + 30 UMP  (cytosol)

82. Minor Teichoic Acid Synthesis (N=30)
   30 H2O + 30 UDP-glucose + 30 UDP-N-acetyl-D-galactosamine <-> tcam + 30 UDP + 60 H+ + 30 UMP  (cytosol)

83. carboxymycobactin-synthesis
   Octanoyl-CoA + ATP + 2 NADP + 3 O2 + 2 L-Lysine + L-Serine + SALC + (R)-3-Hydroxybutanoate <-> carboxymycobactin-T--R8-carbon--final-carbon-is-carboxyl-group + 5 H2O + 2 NADPH + ADP + Phosphate + CoA + CO2 + 4 H+  (cytosol)

84. carboxymycobactin-Fe3-unloading
   iron-III--chelated-carboxymycobactin-T--R8-carbon--final-carbon-is-carboxyl-group <-> fe3 + carboxymycobactin-T--R8-carbon--final-carbon-is-carboxyl-group  (cytosol)

85. RNA transcription
   0.5 CTP + 0.5 UTP + 2 ATP + 0.5 GTP + H2O -> RNA transcription + 2 ADP + 2 Phosphate + PPi  (cytosol)

86. UDP-N-acetylmuramoyl-L-alanyl-gamma-D-glutamyl-L-lysyl-D-alanyl-D-alanine carboxypeptidase
   H2O + UDPMurAc(oyl-L-Ala-D-gamma-Glu-L-Lys-D-Ala-D-Ala) <-> UDP-N-acetylmuramoyl-L-alanyl-D-glutamyl-L-lysyl-D-alanine + D-Alanine  (cytosol)

87. Udp-N-Acetylmuramoyl-L-Alanyl-Gamma-D-Glutamyl-L-Lysyl-D-Alanyl-D-Alanine Carboxypeptidase, EC 3.4.17.8
   H2O + UDP-N-acetylmuramoyl-L-alanyl-D-glutamyl-L-lysyl-D-alanyl-D-alanine <-> UDP-N-acetylmuramoyl-L-alanyl-D-glutamyl-L-lysyl-D-alanine + D-Alanine  (cytosol)

88. Aminotransferase
   L-Tryptophan + 4-methylthio 2-oxobutyrate -> L-Methionine + p-hydroxyphenylpyruvate  (cytosol)

89. CDP diacylglycerol inositon 3-phosphatidyltransferase
   CDP-1,2-dihexadecanoylglycerol + L-Inositol <-> 1-Phosphatidyl-myo-inositol + CMP + H+  (cytosol)

90. phospholipase C
   H2O + 1-Phosphatidyl-myo-inositol <-> 1,2-Diacyl-sn-glycerol dihexadecanoyl + H+ + Inositol 1-phosphate  (cytosol)

91. palmitoyl-UDP-glucosyltransferase (monoglucosyl)
   UDP-glucose + 1,2-Diacyl-sn-glycerol dihexadecanoyl <-> UDP + Monoglucosyl-1,2 dipalmitoylglycerol  (cytosol)

92. Lipid composition
   0.005 Phosphatidylglycerophosphate ditetradecanoyl + 0.005 Phosphatidylglycerophosphate dihexadecanoyl + 0.005 Phosphatidylglycerol dioctadecanoyl + 0.005 Diglucosyl-1,2 dipalmitoylglycerol + 0.005 Diglucosyl-1,2 dimyristoylglycerol + 0.005 Monoglucosyl-1,2 dipalmitoylglycerol + 0.005 Monoglucosyl-1,2 dimyristoylglycerol -> Lipid  (cytosol)

93. palmitoyl-UDP-glucosyltransferase (diglucosyl)
   UDP-glucose + Monoglucosyl-1,2 dipalmitoylglycerol <-> UDP + Diglucosyl-1,2 dipalmitoylglycerol  (cytosol)

94. Teichoic acid biosynthesis
   N-Acetyl-beta-D-mannosaminyl-1,4-N-acetyl-D- glucosaminyldiphosphoundecaprenol + CDPglycerol -> Teichoic acid + CMP  (cytosol)

95. Gram positive cell wall biosynthesis
   1.5 generic peptidoglycan (mass) + 0.05 Teichoic acid -> Cell Wall polymer  (cytosol)

96. mycothiol:NAD(P)+ oxidoreductase, EC 1.8.1.15
   NADH + H+ -> 2 NAD  (cytosol)

97. Phosphatidylglycerol synthase (n-C14:0), EC 2.7.8.5
   CDP-1,2-ditetradecanoylglycerol + Glycerol-3-phosphate <-> CMP + Phosphatidylglycerophosphate ditetradecanoyl  (cytosol)

98. acyl-CoA:malonyl-CoA C-acyltransferase (decarboxylating, oxoacyl-, EC 2.3.1.161
   Dihydromonacolin L -> 11 NADPH + S-Adenosyl-L-methionine + Acetyl-CoA + 10 H+ + 8 Malonyl-CoA  (cytosol)

99. Acetyl-Coa Carboxylase (Biotin-Dependent), EC 6.4.1.2
   Acetyl-CoA + Carboxybiotin-carboxyl-carrier protein <-> Malonyl-CoA + Holo-[carboxylase]  (cytosol)
   Genes: spg:SpyM3_1517 or spg:SpyM3_1518

100. biotin carboxylase, EC 6.3.4.14
   ATP + H2CO3 + Holo-[carboxylase] <-> Carboxybiotin-carboxyl-carrier protein + ADP + Phosphate + H+  (cytosol)
   Genes: spg:SpyM3_1519

101. Fatty acid oxidation (octadecanoate)
   8 FADH2 + 8 NADH + PPi + AMP + 9 Acetyl-CoA + 9 H+ -> 8 H2O + ATP + 8 NAD + 9 CoA + 8 FAD + ocdca  (cytosol)

102. Phospholipase A2 (phosphatidate, n-C18:0) (periplasm), EC 3.1.1.4
   1,2-dioctadecanoyl-sn-glycerol 3-phosphate + H2O <-> ocdca + 1-octadecanoyl-sn-glycerol 3-phosphate + 2 H+  (cytosol)

103. fatty acid oxidation (octanoyl-CoA), peroxisomal
   3 H2O + 3 NAD + 3 O2 + 3 CoA + Octanoyl-CoA <-> 3 NADH + 4 Acetyl-CoA + 3 H2O2 + 3 H+  (cytosol)

104. myristoyl-UDP-glucosyltransferase (monoglucosyl)
   UDP-glucose + 1,2-Diacyl-sn-glycerol ditetradecanoyl <-> UDP + Monoglucosyl-1,2 dimyristoylglycerol  (cytosol)

105. myristoyl-UDP-glucosyltransferase (diglucosyl)
   UDP-glucose + Monoglucosyl-1,2 dimyristoylglycerol <-> UDP + Diglucosyl-1,2 dimyristoylglycerol  (cytosol)

106. L Glutamate Ferredoxin Oxidoreductase Transaminating
   10 2-Oxoglutarate + 10 L-Glutamine + 20 H+ + 7 Reducedferredoxin <-> 20 L-Glutamate + 7 Oxidizedferredoxin  (cytosol)

107. Phosphatidylglycerol synthase (n-C16:0), EC 2.7.8.5
   Glycerol-3-phosphate + CDP-1,2-dihexadecanoylglycerol <-> CMP + Phosphatidylglycerophosphate dihexadecanoyl  (cytosol)

108. rxn42256_c, EC 2.3.1.6
   CoA -> Acetyl-CoA + Choline  (cytosol)

109. choline oxidase, EC 1.1.3.17
   H2O + 2 O2 + Choline -> BET + 2 H2O2 + H+  (cytosol)

110. DNA replication
   dATP + 0.5 dCTP + TTP + 0.5 dGTP + 4 ATP + H2O -> DNA replication + 4 ADP + 4 Phosphate + PPi  (cytosol)

111. protoporphyrinogen oxidase (anaerobic), EC 1.3.3.4
   3 Fumarate + ProtoporphyrinogenIX <-> 3 Succinate + Protoporphyrin  (cytosol)

112. 3-isopropylmalate dehydrogenase
   2-Isopropylmalate + NAD -> NADH + CO2 + 4MOP  (cytosol)

113. Peptidoglycan synthesis
   Undecaprenyl-diphospho-N-acetylmuramoyl-(N-acetylglucosamine)-L-alanyl-gamma-D-glutamyl-L-lysyl-D-alanyl-D-alanine + Undecaprenyl-diphospho-N-acetylmuramoyl--N-acetylglucosamine-L-ala-D-glu-meso-2-6-diaminopimeloyl-D-ala-D-ala + 4 ATP + H2O -> generic peptidoglycan (mass) + Bactoprenyl diphosphate + 0.5 D-Alanine + 4 ADP + 4 Phosphate  (cytosol)

114. Trans-Rxn4Lz-6924.Cd
   <-> ATP + ADP  (cytosol)

115. rxn41598_c, EC 1.18.6.2
   N2 + 12 Reduced-ferredoxins + 40 H2O + 40 ATP <-> 3 H2 + 12 Oxidized-ferredoxins + 40 ADP + 40 Phosphate + 2 NH3 + 26 H+  (cytosol)

116. ADP Glucose Pyrophosphorylase, EC 2.7.7.27
   50 ATP + 50 Glucose-1-phosphate <-> 50 ADP + 50 PPi + Starch  (cytosol)

117. cardiolipin hydrolase (periplasm, n-C18:0)
   cardiolipin tetraoctadecanoyl + H2O <-> 1,2-dioctadecanoyl-sn-glycerol 3-phosphate + Phosphatidylglycerol dioctadecanoyl  (cytosol)

118. cardiolipin synthase (periplasmic, n-C18:0)
   2 Phosphatidylglycerol dioctadecanoyl <-> Glycerol + cardiolipin tetraoctadecanoyl  (cytosol)